Fatty acid degradation - Clostridium sp. BNL1100
KEGG pathway clb00071
Organism: Clostridium sp. BNL1100 (Prokaryotes > Bacteria > Clostridia > Clostridium)
The steps and any description are KEGG's general ones. This genome's genes are matched to them by orthology.
Class: Metabolism > Lipid metabolism

Reactions:
Hexadecanoic acid <=> Palmitoyl-CoA. ATP + Hexadecanoic acid + CoA <=> AMP + Palmitoyl-CoA + Diphosphate (R01280, EC 6.2.1.3). Catalysed by long-chain-fatty-acid---CoA ligase: Clo1100_0740, Clo1100_1054, Clo1100_3164, Clo1100_3178, Clo1100_3210, Clo1100_3274.
Primary alcohol <=> Aldehyde. Primary alcohol + NAD+ <=> Aldehyde + NADH + H+ (R00623, EC 1.1.1.1). Catalysed by S-(hydroxymethyl)glutathione dehydrogenase / alcohol dehydrogenase: Clo1100_2971; acetaldehyde dehydrogenase / alcohol dehydrogenase: Clo1100_3852, Clo1100_4002.

Modules complete in this genome:
beta-Oxidation, acyl-CoA synthesis (M00086)
